One subsystem of blankName (saracardoso/Metabolic_Models), a genome-scale metabolic model of Homo sapiens: 230 reactions and 97 genes (part 2 of 2).

- 5beta-cholestane-3alpha,7alpha,26-triol + NADP+ → 3alpha,7alpha-dihydroxy-5beta-cholestan-26-al + H+ + NADPH in the mitochondria. MAR01685 (EC 1.14.13.15), encoded by CYP27A1. PMID 1708392, 9660774. Closed in the default model.
- 3alpha,7alpha-dihydroxy-5beta-cholestan-26-al + NADPH + O2 → 3alpha,7alpha-dihydroxy-5beta-cholestanate + H2O + NADP+ in the mitochondria. MAR01693 (EC 1.14.13.15), encoded by CYP27A1. PMID 1708392, 9660774. Closed in the default model.
- 3alpha,7alpha-dihydroxy-5beta-cholestan-26-al + H2O + NADP+ → 3alpha,7alpha-dihydroxy-5beta-cholestanate + 2 H+ + NADPH in the mitochondria. RE1807M (EC 1.14.13.67), encoded by CYP27A1. PMID 9660774. Closed in the default model.
- 5beta-cholestane-3alpha,7alpha,26-triol + H+ + NADPH + O2 → 3alpha,7alpha-dihydroxy-5beta-cholestan-26-al + 2 H2O + NADP+ in the mitochondria. 5-Beta-Cytochrome P450, Family 27, Subfamily A, Polypeptide 1 (EC 1.14.13.15), encoded by CYP27A1. Closed in the default model.
- 5beta-cholestane-3alpha,7alpha,26-triol + NAD+ → 3alpha,7alpha-dihydroxy-5beta-cholestan-26-al + H+ + NADH in the mitochondria. RE1804M (EC 1.5.3.11), encoded by CYP27A1. PMID 9660774. Closed in the default model.
- 5beta-cholestane-3alpha,7alpha-diol + H+ + NADPH + O2 → 5beta-cholestane-3alpha,7alpha,27-triol + H2O + NADP+ in the mitochondria. MAR01687 (EC 1.14.15.15), encoded by CYP27A1. PMID 11454857. Closed in the default model.
- 5beta-cholestane-3alpha,7alpha,27-triol + NAD+ → 3alpha,7alpha-dihydroxy-5beta-cholestan-27-al + H+ + NADH in the mitochondria. MAR01689 (EC 1.14.15.15), encoded by CYP27A1. PMID 9660774. Closed in the default model.
- 3alpha,7alpha-dihydroxy-5beta-cholestan-27-al + H2O + NADP+ → 3alpha,7alpha-dihydroxy-5beta-cholestanate + 2 H+ + NADPH in the mitochondria. MAR01691 (EC 1.14.13.15), encoded by CYP27A1. PMID 9660774. Closed in the default model.
- 3alpha,7alpha-dihydroxy-5beta-cholestanate + ATP + CoA → 25(R)DHCA-CoA + AMP + PPi in the endoplasmic reticulum. MAR01699 (EC 6.2.1.28, 6.2.1.7), encoded by SLC27A5 or SLC27A2. PMID 10198260, 12543708, 3183523. Closed in the default model.
- 3alpha,7alpha-dihydroxy-5beta-cholestanate + ATP + CoA → 25(R)DHCA-CoA + AMP + PPi in the peroxisome. MAR01700 (EC 6.2.1.28, 6.2.1.7), encoded by SLC27A5 or SLC27A2. PMID 10198260, 12543708, 3183523.
- 25(R)DHCA-CoA → 25(S)DHCA-CoA in the peroxisome. MAR01703 (EC 5.1.99.4), encoded by AMACR. PMID 7649182, 11060344, 10655068. Closed in the default model.
- 25(S)DHCA-CoA + O2 → 3alpha,7alpha-dihydroxy-5beta-cholest-24-enoyl-CoA + H2O2 in the peroxisome. MAR01704 (EC 1.17.99.3), encoded by ACOX2. PMID 8943006, 8387517. Closed in the default model.
- 3alpha,7alpha-dihydroxy-5beta-cholest-24-enoyl-CoA + H2O → (24R,25R)3alpha,7alpha,24-trihydroxy-5beta-cholestanoyl-CoA in the peroxisome. MAR01706 (EC 4.2.1.107), encoded by ACAA1 and EHHADH and HSD17B4. PMID 8902629.
- (24R,25R)3alpha,7alpha,24-trihydroxy-5beta-cholestanoyl-CoA + NAD+ → 3alpha,7alpha-dihydroxy-24-oxo-5beta-cholestanoyl coa + H+ + NADH in the peroxisome. MAR01708 (EC 4.2.1.107), encoded by ACAA1 and EHHADH and HSD17B4. PMID 8902629.
- 3alpha,7alpha-dihydroxy-24-oxo-5beta-cholestanoyl coa + CoA → chenodeoxycholoyl-CoA + propanoyl-CoA in the peroxisome. MAR01710 (EC 2.3.1.176, 2.3.1.154), encoded by ACAA1 or SCP2 or MYO5B. PMID 1703300, 10706581.
- chenodeoxycholoyl-CoA + taurine → CoA + taurochenodeoxycholate in the peroxisome. MAR01720 (EC 2.3.1.65), encoded by BAAT. PMID 12810727, 6884990. Closed in the default model.
- chenodeoxycholoyl-CoA + glycine → CoA + glycochenodeoxycholate in the peroxisome. Bile Acid Coenzyme A: Amino Acid N-Acyltransferase (EC 2.3.1.65), encoded by BAAT. Closed in the default model.
- (24R,25R)3alpha,7alpha,24-trihydroxy-5beta-cholestanoyl-CoA + 2 H+ + 2 NADPH + O2 → 3alpha,7alpha-dihydroxy-5beta-cholest-24-enoyl-CoA + 3 H2O + 2 NADP+ in the peroxisome. Hydroxysteroid (17-Beta) Dehydrogenase 4, encoded by HSD17B4. Closed in the default model.
- 3alpha,7alpha-dihydroxy-5beta-cholest-24-enoyl-CoA + FADH2 + 0.5 O2 → (24R,25R)3alpha,7alpha,24-trihydroxy-5beta-cholestanoyl-CoA + FAD in the peroxisome. Acyl-Coenzyme A Oxidase 2, Branched Chain (EC 1.3.3.6), encoded by ACOX2. PMID 11181649. Closed in the default model.
- 7 3alpha,7alpha-dihydroxy-5beta-cholest-24-enoyl-CoA + 3 CO2 + 8 CoA + 2 H2O → 8 propanoyl-CoA + 7 Chenodeoxyglycocholoyl Coenzyme A in the peroxisome. Peroxisomal Thiolase 2 (EC 2.7.7.4), encoded by SCP2. PMID 1703300.
- glycine + Chenodeoxyglycocholoyl Coenzyme A → CoA + glycochenodeoxycholate in the peroxisome. Bile Acid Coenzyme A: Amino Acid N-Acyltransferase (EC 2.3.1.65), encoded by BAAT.
- 25(R)DHCA-CoA + 0.5 O2 → 3alpha,7alpha-dihydroxy-5beta-cholest-24-enoyl-CoA + H2O in the peroxisome. Alpha-Methylacyl Coenzyme A Racemase (Reductase) (EC 5.1.99.4), encoded by AMACR.
- 25(R)DHCA-CoA + CoA + O2 → chenodeoxycholoyl-CoA + H2O + propanoyl-CoA in the peroxisome. Propionyl Coenzyme A C2-Trimethyltridecanoyltransferase (EC 2.3.1.154), encoded by SCP2. PMID 10706581.
- AMP + chenodeoxycholoyl-CoA + PPi → ATP + chenodiol + CoA in the endoplasmic reticulum. MAR01727 (EC 6.2.1.7), encoded by SLC27A5 or SLC27A2. PMID 10749848, 10884298, 15026425, 438652, 6173037. Closed in the default model.
- cholesterol + H+ + NADPH + O2 → 24-hydroxycholesterol + H2O + NADP+ in the cytosol. MAR01735 (EC 1.14.13.98), encoded by CYP46A1. PMID 14640697, 10377398.
- 24-hydroxycholesterol + H+ + NADPH + O2 → cholest-5-ene-3beta,7alpha,24(S)-triol + H2O + NADP+ in the cytosol. MAR01737 (EC 1.14.13.99), encoded by CYP39A1. PMID 10748047. Closed in the default model.
- cholest-5-ene-3beta,7alpha,24(S)-triol + NAD+ → 4-cholesten-7alpha,24(S)-diol-3-one + H+ + NADH in the cytosol. MAR01738 (EC 1.1.1.181), encoded by HSD3B7. PMID 12679481, 11067870. Closed in the default model.
- 4-cholesten-7alpha,24(S)-diol-3-one + H+ + NADPH + O2 → 4-cholesten-7alpha,12alpha,24(S)-triol-3-one + H2O + NADP+ in the cytosol. MAR01739 (EC 1.14.13.95), encoded by CYP8B1. PMID 10051404. Closed in the default model.
- 4-cholesten-7alpha,12alpha,24(S)-triol-3-one + H+ + NADPH → 5beta-cholestan-7alpha,12alpha,24(S)-triol-3-one + NADP+ in the cytosol. MAR01740 (EC 1.3.1.3), encoded by AKR1D1. PMID 7508385. Closed in the default model.
- 5beta-cholestan-7alpha,12alpha,24(S)-triol-3-one + H+ + NADPH → 5beta-cholestan-3alpha,7alpha,12alpha,24(S)-tetrol + NADP+ in the cytosol. MAR01742 (EC 1.1.1.50), encoded by AKR1C4. PMID 11158055. Closed in the default model.
- 4-cholesten-7alpha,24(S)-diol-3-one + H+ + NADPH → 5beta-cholestan-7alpha,24(S)-diol-3-one + NADP+ in the cytosol. MAR01741 (EC 1.3.1.3), encoded by AKR1D1. PMID 7508385. Closed in the default model.
- 5beta-cholestan-7alpha,24(S)-diol-3-one + H+ + NADPH → 5beta-cholestan-3alpha,7alpha,24(S)-triol + NADP+ in the cytosol. MAR01743 (EC 1.1.1.50), encoded by AKR1C4. PMID 11158055. Closed in the default model.
- 5beta-cholestan-3alpha,7alpha,12alpha,24(S)-tetrol + H+ + NADPH + O2 → 5beta-cholestan-3alpha,7alpha,12alpha,24(S),27-pentol + H2O + NADP+ in the mitochondria. MAR01746 (EC 1.14.13.15), encoded by CYP27A1. PMID 1708392, 2019602, 9660774. Closed in the default model.
- 5beta-cholestan-3alpha,7alpha,12alpha,24(S),27-pentol + H+ + NADPH + O2 → 3alpha,7alpha,12alpha,24(S)-tetrahydroxy-5beta-cholestan-27-al + 2 H2O + NADP+ in the mitochondria. MAR01748 (EC 1.14.13.15), encoded by CYP27A1. PMID 1708392, 9660774. Closed in the default model.
- 3alpha,7alpha,12alpha,24(S)-tetrahydroxy-5beta-cholestan-27-al + NADPH + O2 → H2O + NADP+ + tetraHCA in the mitochondria. MAR01750 (EC 1.14.13.15), encoded by CYP27A1. PMID 1708392, 9660774. Closed in the default model.
- 5beta-cholestan-3alpha,7alpha,24(S)-triol + H+ + NADPH + O2 → 5beta-cholestan-3alpha,7alpha,24(S),27-tetrol + H2O + NADP+ in the mitochondria. MAR01747 (EC 1.14.13.15), encoded by CYP27A1. PMID 1708392, 2019602, 9660774. Closed in the default model.
- 5beta-cholestan-3alpha,7alpha,24(S),27-tetrol + H+ + NADPH + O2 → 3alpha,7alpha,24(S)-trihydroxy-5beta-cholestan-27-al + 2 H2O + NADP+ in the mitochondria. MAR01749 (EC 1.14.13.15), encoded by CYP27A1. PMID 1708392, 9660774. Closed in the default model.
- 3alpha,7alpha,24(S)-trihydroxy-5beta-cholestan-27-al + NADPH + O2 → 3,7,24THCA + H2O + NADP+ in the mitochondria. MAR01751 (EC 1.14.13.15), encoded by CYP27A1. PMID 1708392, 9660774. Closed in the default model.
- ATP + CoA + tetraHCA → 25(R)TetraHCA-CoA + AMP + PPi in the cytosol. MAR01754 (EC 6.2.1.7), encoded by SLC27A5 or SLC27A2. PMID 10479480, 10749848, 11980911. Closed in the default model.
- 3,7,24THCA + ATP + CoA → 3,7,24THCA-CoA + AMP + PPi in the cytosol. MAR01756 (EC 6.2.1.7), encoded by SLC27A5 or SLC27A2. PMID 10479480, 10749848, 11980911. Closed in the default model.
- 25(R)TetraHCA-CoA → (24R,25R)3alpha,7alpha,12alpha,24-tetrahydroxy-5beta-cholestanoyl-CoA in the peroxisome. MAR01760 (EC 5.1.99.4), encoded by AMACR. PMID 7649182, 11060344, 10655068. Closed in the default model.
- 3,7,24THCA-CoA → (24R,25R)3alpha,7alpha,24-trihydroxy-5beta-cholestanoyl-CoA in the peroxisome. MAR01761 (EC 5.1.99.4), encoded by AMACR. PMID 7649182, 11060344, 10655068. Closed in the default model.
- cholesterol + H+ + NADPH + O2 → 27-hydroxycholesterol + H2O + NADP+ in the mitochondria. MAR01762 (EC 1.14.13.15), encoded by CYP27A1. PMID 1708392. Closed in the default model.
- 27-hydroxycholesterol + H+ + NADPH + O2 → cholest-5-ene-3beta,7alpha,27-triol + H2O + NADP+ in the cytosol. MAR01765 (EC 1.14.13.100), encoded by CYP7B1. PMID 10588945. Closed in the default model.
- cholest-5-ene-3beta,7alpha,27-triol + NAD+ → 4-cholesten-7alpha,27-diol-3-one + H+ + NADH in the cytosol. MAR01766 (EC 1.1.1.181), encoded by HSD3B7. PMID 12679481, 11067870. Closed in the default model.
- 4-cholesten-7alpha,27-diol-3-one + H+ + NADPH + O2 → 4-cholesten-7alpha,12alpha,27-triol-3-one + H2O + NADP+ in the cytosol. MAR01767 (EC 1.14.13.95), encoded by CYP8B1. PMID 10051404. Closed in the default model.
- 4-cholesten-7alpha,12alpha,27-triol-3-one + H+ + NADPH → 5beta-cholestan-7alpha,12alpha,27-triol-3-one + NADP+ in the cytosol. MAR01768 (EC 1.3.1.3), encoded by AKR1D1. PMID 7508385. Closed in the default model.
- 5beta-cholestan-7alpha,12alpha,27-triol-3-one + H+ + NADPH → 5beta-cholestane-3alpha,7alpha,12alpha,26-tetrol + NADP+ in the cytosol. MAR01770 (EC 1.1.1.50), encoded by AKR1C4. PMID 11158055. Closed in the default model.
- 4-cholesten-7alpha,27-diol-3-one + H+ + NADPH → 5beta-cholestan-7alpha,27-diol-3-one + NADP+ in the cytosol. MAR01769 (EC 1.3.1.3), encoded by AKR1D1. PMID 7508385. Closed in the default model.
- 5beta-cholestan-7alpha,27-diol-3-one + H+ + NADPH → 5beta-cholestane-3alpha,7alpha,26-triol + NADP+ in the cytosol. MAR01771 (EC 1.1.1.50), encoded by AKR1C4. PMID 11158055. Closed in the default model.
- cholesterol + H+ + NADPH + O2 → 25-hydroxycholesterol + H2O + NADP+ in the endoplasmic reticulum. MAR01776 (EC 1.14.99.38), encoded by CH25H. PMID 9852097.
- 25-hydroxycholesterol + H+ + NADPH + O2 → cholest-5-ene-3beta,7alpha,25-triol + H2O + NADP+ in the endoplasmic reticulum. MAR01777 (EC 1.14.13.100), encoded by CYP7B1. PMID 10588945. Closed in the default model.
- 25-hydroxycholesterol + NADP+ → 7alpha-hydroxycholest-4-en-3-one + H+ + NADPH in the endoplasmic reticulum. Cholest-5-Ene-3Beta, 7Alpha-Diol:NAD+ 3-Oxidoreductase Bile Acid Biosynthesis (EC 1.1.1.181), encoded by HSD3B7. PMID 12679481. Closed in the default model.
- cholesterol + H+ + NADPH + O2 → 20-hydroxycholesterol + H2O + NADP+ in the endoplasmic reticulum. MAR01781 (EC 1.14.99.38), encoded by CH25H. PMID 9852097. Closed in the default model.
- 20-hydroxycholesterol + NAD+ → 7alpha-hydroxycholest-4-en-3-one + H+ + NADH in the endoplasmic reticulum. MAR01783 (EC 1.1.1.145, 5.3.3.1), encoded by HSD3B1 or HSD3B2. PMID 11067870, 11454857, 10599696, 1401999. Closed in the default model.
- cholesterol + H+ + NADPH + O2 → 26-hydroxycholesterol + H2O + NADP+ in the mitochondria. MAR01784 (EC 1.14.99.38), encoded by CH25H. PMID 9852097. Closed in the default model.
- 26-hydroxycholesterol + NAD+ → H+ + NADH + 7alpha-hydroxycholest-4-en-3-one in the mitochondria. RE2814M (EC 3.5.1.14), no gene assigned. Closed in the default model.
- cholesterol + H+ + NADPH + O2 → 26-hydroxycholesterol + H2O + NADP+ in the endoplasmic reticulum. MAR01785 (EC 1.14.99.38), encoded by CH25H. PMID 9852097. Closed in the default model.
- 26-hydroxycholesterol + NAD+ → 7alpha-hydroxycholest-4-en-3-one + H+ + NADH in the endoplasmic reticulum. MAR01787, no gene assigned. Closed in the default model.
- 26-hydroxycholesterol + H+ + NADPH + O2 → H2O + NADP+ + cholest-5-ene-3beta,7alpha,27-triol in the endoplasmic reticulum. Oxysterol 7Alpha-Hydroxylase, encoded by CYP7B1. Closed in the default model.
- cholesterol + H+ + NADPH + O2 → 26-hydroxycholesterol + H2O + NADP+ in the cytosol. MAR01786 (EC 1.14.99.38), encoded by CH25H. PMID 9852097.
- 26-hydroxycholesterol + H+ + NADPH + O2 → cholest-5-ene-3beta,7alpha,27-triol + H2O + NADP+ in the cytosol. MAR01797 (EC 1.14.13.-), encoded by CYP2E1 or CYP27A1. PMID 11181760, 11067870, 11454857. Closed in the default model.
- 5beta-cholestan-3alpha,7alpha,12alpha-triol + H+ + NADPH + O2 → 5beta-cholestane-3alpha,7alpha,12alpha,25-tetrol + H2O + NADP+ in the endoplasmic reticulum. MAR01810 (EC 1.14.13.67), encoded by CYP3A4. PMID 11454857, 9931427, 10706592.
- 5beta-cholestane-3alpha,7alpha,12alpha,25-tetrol + H+ + NADPH + O2 → 5beta-cholestane-3alpha,7alpha,12alpha,24s,25-pentol + H2O + NADP+ in the endoplasmic reticulum. MAR01811 (EC 1.14.13.15), encoded by CYP27A1. PMID 11454857.
- 3alpha,7alpha,12alpha,25-tetrahydroxy-5beta-cholestane-24-one + H+ + NADPH ⇌ 5beta-cholestane-3alpha,7alpha,12alpha,24s,25-pentol + NADP+ in the endoplasmic reticulum. MAR01813 (EC 1.1.1.-), encoded by HSD17B14 or HSD3B7 or DHRS2 or HTATIP2 or RDH10 or MDH1B or RDH12 or CBR4 or CTBP1 or RDH13 or BDH2 or HSD11B1L or SDR9C7 or SDR16C5 or HSD11B2 or SDR42E2 or SDR42E1 or WWOX or AKR1C1 or ADH5 or AKR1B10 or HSD17B11 or AKR1C4 or HSD17B8 or AKR1B15 or RDH14. PMID 9931427, 10706592.
- cholate + H2O + NADP+ → 3alpha,12alpha-dihydroxy-5beta-cholanate + H+ + NADPH + O2 in the endoplasmic reticulum. MAR01831 (EC 1.14.13.17), encoded by CYP7A1. PMID 12393855, 11344576. Closed in the default model.
- 3alpha,12alpha-dihydroxy-5beta-cholanate + ATP + CoA → AMP + deoxycholoyl-CoA + PPi in the endoplasmic reticulum. MAR01833 (EC 6.2.1.7), encoded by SLC27A5 or SLC27A2. PMID 6639941. Closed in the default model.
- 3alpha,12alpha-dihydroxy-5beta-cholanate + UDP-glucuronate → UDP + Deoxycholic acid-24glucuronide, CDA-24G in the endoplasmic reticulum. UDP-Glucuronosyltransferase (UGT) ER (deoxycholic acid) (EC 2.4.1.17), encoded by UGT2B7 or UGT2A1. PMID 23756265, 21995321. Closed in the default model.
- 3alpha,12alpha-dihydroxy-5beta-cholanate + UDP-glucuronate → UDP + Deoxycholic acid-3glucuronide, CDA-3G in the endoplasmic reticulum. UDP-Glucuronosyltransferase (UGT) ER (deoxycholic acid) (EC 2.4.1.17), encoded by UGT2B7 or UGT2A1. PMID 23756265, 21995321. Closed in the default model.
- H+ + lithocholate + NADPH + O2 → 3alpha,12alpha-dihydroxy-5beta-cholanate + H2O + NADP+ in the endoplasmic reticulum. MAR01840 (EC 1.14.13.95), encoded by CYP8B1. PMID 11980911. Closed in the default model.
- AMP + H+ + PPi + taurolithocholate → ATP + lithocholate + taurine in the peroxisome. MAR01842 (EC 6.2.1.-, 2.3.1.65), encoded by BAAT. PMID 11980911, 11980911. Closed in the default model.
- glycolithocholate + PAPS → H+ + PAP + sulfoglycolithocholate in the cytosol. MAR01846 (EC 2.8.2.14), encoded by SULT2A1.
- cysteine + O2 → 3-sulfinoalanine + 2 H+ in the cytosol. MAR03908 (EC 1.13.11.20), encoded by CDO1. PMID 7524679.
- 3-sulfinoalanine + 2 H+ → CO2 + hypotaurine in the cytosol. MAR03910 (EC 4.1.1.15, 4.1.1.29), encoded by GAD1 or GAD2 or CSAD. PMID 1516767, 6128735, 6956856. Closed in the default model.
- 2 3-sulfinoalanine + 2 H+ + O2 → 2 L-cysteate in the cytosol. MAR08063, no gene assigned. Closed in the default model.
- H+ + L-cysteate → CO2 + taurine in the cytosol. MAR08065 (EC 4.1.1.15, 4.1.1.29), encoded by GAD1 or GAD2 or CSAD. Closed in the default model.
- cysteamine + O2 → H+ + hypotaurine in the cytosol. MAR04679 (EC 1.13.11.19), encoded by ADO. PMID 17153586, 17581819, 3657558. Closed in the default model.
- 2 3-sulfinoalanine + 2 H+ + O2 → 2 L-cysteate in the mitochondria. MAR08064, no gene assigned. Closed in the default model.
- cholesterol + H+ + NADPH + O2 → H2O + NADP+ + 24-hydroxycholesterol in the endoplasmic reticulum. Cytochrome P450, Family 46, Subfamily A, Polypeptide 1, encoded by CYP46A1. Closed in the default model.
- H+ + NADPH + O2 + 24-hydroxycholesterol → H2O + NADP+ + cholest-5-ene-3beta,7alpha,24(S)-triol in the endoplasmic reticulum. Oxysterol 7-Alpha-Hydroxylase (EC 1.14.13.15), encoded by CYP39A1. Closed in the default model.
- NAD+ + 20-hydroxycholesterol → H+ + NADH + 7alpha-hydroxycholest-4-en-3-one in the mitochondria. Steroid Delta-Isomerase (EC 5.3.3.1), encoded by HSD3B1 or HSD3B2. PMID 10599696, 11067870, 11454857, 1401999. Closed in the default model.
- 5beta-cholestane-3alpha,7alpha-diol + 2 NADP+ → 2 H+ + 2 NADPH + 7alpha-hydroxycholest-4-en-3-one in the mitochondria. 3Alpha-Hydroxysteroid 3-Dehydrogenase (Si-Specific) (EC 1.1.1.50), no gene assigned. PMID 11454857. Closed in the default model.
- H+ + NADPH + O2 + Chenodeoxycholate → 2 H2O + NADP+ + 7-Ketolithocholate in the cytosol. Formation of 7-Ketolithocholate, no gene assigned. PMID 11344576, 6631218. Closed in the default model.
- H+ + NADPH + 7-Ketolithocholate → NADP+ + ursodeoxycholate in the cytosol. Formation of Ursodeoxycholate, no gene assigned. PMID 11344576, 6631218.
- ATP + CoA + ursodeoxycholate → AMP + PPi + Ursodeoxycholyl Coenzyme A in the cytosol. Formation of Ursodeoxycholyl Coa, no gene assigned. PMID 11344576, 6631218.
- PAPS + ursodeoxycholate → H+ + PAP + Ursodeoxycholic acid 3-sulfate in the cytosol. Ursodeoxycholic acid sulfotransferase (EC 2.8.2.14), encoded by SULT2A1. PMID 16949895, 19131563, 25210150.
- ATP + CoA + ursodeoxycholate → AMP + PPi + ursodeoxycholoyl-CoA in the cytosol. MAR10128, no gene assigned.
- H2O + ursodeoxycholoyl-CoA → CoA + H+ + ursodeoxycholate in the cytosol. MAR10129, no gene assigned. Closed in the default model.
- H+ + NADPH + O2 + Chenodeoxycholate → 2 H2O + NADP+ + 3-Dehydrochenodeoxychollyc acid; 7oxo-3alpha-hydroxy-5beta-cholan-24-oic acid in the cytosol. 3-dehydro-chenodehydroxycholic acid formation (EC 1.14.13.97), encoded by CYP3A4. PMID 15708356, 17263554. Closed in the default model.
- cholate + UDP-glucuronate → UDP + Cholic acid-24glucuronide, CA-24G in the endoplasmic reticulum. UDP-Glucuronosyltransferase (UGT) (cholic acid) (EC 2.4.1.17), encoded by UGT2A1. PMID 10529008, 8244999, 21995321, 23756265. Closed in the default model.
- UDP-glucuronate + Chenodeoxycholate → UDP + Chenodeoxycholic acid-24glucuronide, CDCA-24G in the cytosol. UDP-Glucuronosyltransferase (UGT) cytosolic (chenodeoxycholic acid) (EC 2.4.1.17), encoded by UGT2A3 or UGT2A1 or UGT1A3. PMID 17058234, 23756265, 25210150. Closed in the default model.
- UDP-glucuronate + Chenodeoxycholate → UDP + Chenodeoxycholic acid-24glucuronide, CDCA-24G in the endoplasmic reticulum. UDP-Glucuronosyltransferase (UGT) (chenodeoxycholic acid) (EC 2.4.1.17), encoded by UGT2A3 or UGT2A1 or UGT1A3. PMID 17058234, 23756265, 25210150. Closed in the default model.
- UDP-glucuronate + Chenodeoxycholate → UDP + Chenodeoxycholic acid-3glucuronide, CDCA-3G in the cytosol. UDP-Glucuronosyltransferase (UGT) cytosolic (chenodeoxycholic acid) (EC 2.4.1.17), encoded by UGT2A3 or UGT2B7 or UGT2A1. PMID 17058234, 23756265, 25210150, 16749861, 10529008. Closed in the default model.
- UDP-glucuronate + Chenodeoxycholate → UDP + Chenodeoxycholic acid-3glucuronide, CDCA-3G in the endoplasmic reticulum. UDP-Glucuronosyltransferase (UGT) ER (chenodeoxycholic acid) (EC 2.4.1.17), encoded by UGT2A3 or UGT2B7 or UGT2A1. PMID 17058234, 23756265, 25210150, 16749861, 10529008. Closed in the default model.
- H+ + NADPH + O2 + Chenodeoxycholate → H2O + NADP+ + Hyocholic acid; gamma-Muricholate in the cytosol. Chenodeoxycholic acid 6alpha-hydroxylase (EC 1.14.13.97), encoded by CYP3A4. PMID 10216279, 17263554. Closed in the default model.
- UDP-glucuronate + Hyocholic acid; gamma-Muricholate → UDP + Hyocholic acid-24glucuronide, HCA-24G in the cytosol. UDP-Glucuronosyltransferase (UGT) cytosolic (hyocholic acid) (EC 2.4.1.17), encoded by UGT2A3 or UGT2B7 or UGT2A1. PMID 10529008, 8244999, 21995321, 23756265. Closed in the default model.
- UDP-glucuronate + Hyocholic acid; gamma-Muricholate → UDP + Hyocholic acid-6glucuronide, HCA-6G in the cytosol. UDP-Glucuronosyltransferase (UGT) cytosolic (hyocholic acid) (EC 2.4.1.17), encoded by UGT2B4 or UGT2B7. PMID 10529008, 8244999, 23756265. Closed in the default model.
- UDP-glucuronate + Hyocholic acid; gamma-Muricholate → UDP + Hyocholic acid-24glucuronide, HCA-24G in the endoplasmic reticulum. UDP-Glucuronosyltransferase (UGT) (hyocholic acid) (EC 2.4.1.17), encoded by UGT2A3 or UGT2B7 or UGT2A1. PMID 10529008, 8244999, 21995321, 23756265. Closed in the default model.
- UDP-glucuronate + Hyocholic acid; gamma-Muricholate → UDP + Hyocholic acid-6glucuronide, HCA-6G in the endoplasmic reticulum. UDP-Glucuronosyltransferase (UGT) ER (hyocholic acid) (EC 2.4.1.17), encoded by UGT2B4 or UGT2B7. PMID 10529008, 8244999, 23756265. Closed in the default model.
- UDP-glucuronate + hyodeoxycholate → H+ + UDP + Hyodeoxycholic acid-24glucuronide, HDCA-24G in the endoplasmic reticulum. UDP-Glucuronosyltransferase (UGT) (hyodeoxycholic acid) (EC 2.4.1.17), encoded by UGT2A3 or UGT2A1 or UGT1A3. PMID 10529008, 8244999, 21995321, 23756265. Closed in the default model.
- UDP-glucuronate + hyodeoxycholate → H+ + UDP + Hyodeoxycholic acid-6glucuronide, HDCA-6G in the endoplasmic reticulum. UDP-Glucuronosyltransferase (UGT) ER (hyodeoxycholic acid) (EC 2.4.1.17), encoded by UGT2A3 or UGT2B4 or UGT2B7 or UGT2A1. PMID 10529008, 8244999, 23756265. Closed in the default model.
- lithocholate + UDP-glucuronate → UDP + Lithocholic acid-24glucuronide, CDCA-24G in the endoplasmic reticulum. UDP-Glucuronosyltransferase (UGT) ER (lithocholic acid) (EC 2.4.1.17), encoded by UGT2A3 or UGT2B7 or UGT2A1 or UGT1A3. PMID 17058234, 23756265, 25210150. Closed in the default model.
- lithocholate + UDP-glucuronate → UDP + Lithocholic acid-3glucuronide, CDCA-3G in the endoplasmic reticulum. UDP-Glucuronosyltransferase (UGT) ER (lithocholic acid) (EC 2.4.1.17), encoded by UGT2A3 or UGT2B7 or UGT2A1. PMID 17058234, 23756265, 25210150, 16749861, 10529008, 21995321. Closed in the default model.
- PAPS + taurodeoxycholate → H+ + PAP + Taurodeoxycholic acid 3-sulfate in the cytosol. Taurodeoxycholic acid sulfotransferase (EC 2.8.2.14), encoded by SULT2A1. PMID 16949895, 19131563, 25210150. Closed in the default model.
- ATP + CoA + alpha-muricholic acid → AMP + PPi + alpha-muricholoyl-CoA in the cytosol. MAR10080, no gene assigned. PMID 17404808, 19498215. Closed in the default model.
- H2O + alpha-muricholoyl-CoA → CoA + H+ + alpha-muricholic acid in the cytosol. MAR10092, no gene assigned. PMID 12810727, 6884990. Closed in the default model.
- ATP + CoA + beta-muricholic acid → AMP + PPi + beta-muricholoyl-CoA in the cytosol. MAR10094 (EC 6.2.1.7), no gene assigned. PMID 12810727, 6884990. Closed in the default model.
- H2O + beta-muricholoyl-CoA → CoA + H+ + beta-muricholic acid in the cytosol. MAR10095, no gene assigned. PMID 12810727, 6884990. Closed in the default model.
- ATP + CoA + omega-muricholic acid → AMP + PPi + omega-muricholoyl-CoA in the cytosol. MAR10097 (EC 6.2.1.7), no gene assigned. PMID 12810727, 6884990. Closed in the default model.
- H2O + omega-muricholoyl-CoA → CoA + H+ + omega-muricholic acid in the cytosol. MAR10098, no gene assigned. PMID 12810727, 6884990. Closed in the default model.
- ATP + CoA + hyocholic acid → AMP + PPi + hyocholoyl-CoA in the cytosol. MAR10105 (EC 6.2.1.7), no gene assigned. PMID 12810727, 6884990. Closed in the default model.
- H2O + hyocholoyl-CoA → CoA + H+ + hyocholic acid in the cytosol. MAR10106, no gene assigned. PMID 12810727, 6884990. Closed in the default model.
- ATP + CoA + dehydrocholic acid → AMP + PPi + dehydrocholoyl-CoA in the cytosol. MAR10111 (EC 6.2.1.7), no gene assigned. PMID 12810727, 6884990. Closed in the default model.
- H2O + dehydrocholoyl-CoA → CoA + H+ + dehydrocholic acid in the cytosol. MAR10112, no gene assigned. PMID 12810727, 6884990. Closed in the default model.

Subsystem: Bile acid biosynthesis